Pathway: Methane metabolism - Elizabethkingia sp. M8
KEGG pathway eliz00680
Organism: Elizabethkingia sp. M8 (Prokaryotes > Bacteria > Bacteroidota > Elizabethkingia)
Derived from the reference map by orthology, which does not show that the pathway is active here.
Class: Metabolism > Energy metabolism

[Serine biosynthesis, glycerate-3P => serine (module M00020, partly present)]
(1) 3-Phospho-D-glycerate => 3-Phosphonooxypyruvate. 3-Phospho-D-glycerate + NAD+ <=> 3-Phosphonooxypyruvate + NADH + H+ (R01513, EC 1.1.1.95). Catalysed by D-3-phosphoglycerate dehydrogenase / 2-oxoglutarate reductase: JCR23_18335, JCR23_11695, JCR23_01065.
(2) 3-Phosphonooxypyruvate => O-Phospho-L-serine. O-Phospho-L-serine + 2-Oxoglutarate <=> 3-Phosphonooxypyruvate + L-Glutamate (R04173, EC 2.6.1.52). Catalysed by phosphoserine aminotransferase: serC (JCR23_01060).
(3) O-Phospho-L-serine => L-Serine. Reaction R00582. No gene is listed for this step.

[Formaldehyde assimilation, xylulose monophosphate pathway (module M00344, partly present)]
(1) Formaldehyde => Glycerone. Reaction R01440. No gene is listed for this step.
(2) Glycerone => Glycerone phosphate. Reaction R01011. No gene is listed for this step.
(3) Glycerone phosphate <=> D-Fructose 1,6-bisphosphate. D-Fructose 1,6-bisphosphate <=> Glycerone phosphate + D-Glyceraldehyde 3-phosphate (R01068, EC 4.1.2.13). Catalysed by fructose-bisphosphate aldolase, class II: fbaA (JCR23_11055).
(4) D-Fructose 1,6-bisphosphate => D-Fructose 6-phosphate. D-Fructose 1,6-bisphosphate + H2O <=> D-Fructose 6-phosphate + Orthophosphate (R00762, EC 3.1.3.11). Catalysed by fructose-1,6-bisphosphatase I: fbp (JCR23_06525).

[Further reactions]
- Glycine => L-Serine. 5,10-Methylenetetrahydrofolate + Glycine + H2O <=> Tetrahydrofolate + L-Serine (R00945, EC 2.1.2.1). Catalysed by glycine hydroxymethyltransferase: JCR23_14520.
- 2-Phospho-D-glycerate <=> Phosphoenolpyruvate. 2-Phospho-D-glycerate <=> Phosphoenolpyruvate + H2O (R00658, EC 4.2.1.11). Catalysed by enolase 1/2/3: eno (JCR23_12545).
- Phosphoenolpyruvate => Oxaloacetate. Orthophosphate + Oxaloacetate <=> H2O + Phosphoenolpyruvate + CO2 (R00345, EC 4.1.1.31). Catalysed by phosphoenolpyruvate carboxylase: JCR23_18045.
- Oxaloacetate => (S)-Malate. (S)-Malate + NAD+ <=> Oxaloacetate + NADH + H+ (R00342, EC 1.1.1.37). Catalysed by malate dehydrogenase: JCR23_15615.
- Coenzyme M 7-mercaptoheptanoylthreonine-phosphate heterodisulfide => Coenzyme B + Coenzyme M. Coenzyme M 7-mercaptoheptanoylthreonine-phosphate heterodisulfide + Dihydromethanophenazine <=> Coenzyme B + Coenzyme M + Methanophenazine (R04540, EC 1.8.98.1). Catalysed by heterodisulfide reductase subunit D: JCR23_11460.
- Acetate <=> Acetyl-CoA. ATP + Acetate + CoA <=> AMP + Diphosphate + Acetyl-CoA (R00235, EC 6.2.1.1). Catalysed by acetyl-CoA synthetase: acs (JCR23_18385).
- (2R)-3-Sulfolactate => 3-Sulfopyruvate. (2R)-3-Sulfolactate + NAD+ <=> 3-Sulfopyruvate + NADH + H+ (R07136, EC 1.1.1.37). Catalysed by malate dehydrogenase: JCR23_15615.
- D-Fructose 6-phosphate => D-Fructose 1,6-bisphosphate. ATP + D-Fructose 6-phosphate <=> ADP + D-Fructose 1,6-bisphosphate (R00756, EC 2.7.1.11). Catalysed by 6-phosphofructokinase 1: pfkA (JCR23_15220).
- L-Serine => 5,10-Methylenetetrahydromethanopterin. L-Serine + 5,6,7,8-Tetrahydromethanopterin <=> 5,10-Methylenetetrahydromethanopterin + Glycine + H2O (R09099, EC 2.1.2.1). Catalysed by glycine hydroxymethyltransferase: JCR23_14520.
- 2-Phospho-D-glycerate <=> 3-Phospho-D-glycerate (R01518, EC 5.4.2.12). Catalysed by 2,3-bisphosphoglycerate-independent phosphoglycerate mutase: JCR23_00980.
